Cardiolipin Biosynthesis CL(a-13:0/i-18:0/i-19:0/i-15:0)[rac] (SMP0460678)

Organism: Homo sapiens
Category: Metabolite Pathway / Metabolic

Description
Cardiolipin (CL) is an important component of the inner mitochondrial membrane where it constitutes about 20% of the total lipid composition. It is essential for the optimal function of numerous enzymes that are involved in mitochondrial energy metabolism (Wikipedia). Cardiolipin biosynthesis occurs mainly in the mitochondria, but there also exists an alternative synthesis route for CDP-diacylglycerol that takes place in the endoplasmic reticulum. This second route may supplement this pathway. All membrane-localized enzymes are coloured dark green in the image. First, dihydroxyacetone phosphate (or glycerone phosphate) from glycolysis is used by the cytosolic enzyme glycerol-3-phosphate dehydrogenase [NAD(+)] to synthesize sn-glycerol 3-phosphate. Second, the mitochondrial outer membrane enzyme glycerol-3-phosphate acyltransferase esterifies an acyl-group to the sn-1 position of sn-glycerol 3-phosphate to form 1-acyl-sn-glycerol 3-phosphate (lysophosphatidic acid or LPA). Third, the enzyme 1-acyl-sn-glycerol-3-phosphate acyltransferase converts LPA into phosphatidic acid (PA or 1,2-diacyl-sn-glycerol 3-phosphate) by esterifying an acyl-group to the sn-2 position of the glycerol backbone. PA is then transferred to the inner mitochondrial membrane to continue cardiolipin synthesis. Fourth, magnesium-dependent phosphatidate cytidylyltransferase catalyzes the conversion of PA into CDP-diacylglycerol. Fifth, CDP-diacylglycerol--glycerol-3-phosphate 3-phosphatidyltransferase synthesizes phosphatidylglycerophosphate (PGP). Sixth, phosphatidylglycerophosphatase and protein-tyrosine phosphatase dephosphorylates PGP to form phosphatidylglycerol (PG). Last, cardiolipin synthase catalyzes the synthesis of cardiolipin by transferring a phosphatidyl group from a second CDP-diacylglycerol to PG. It requires a divalent metal cation cofactor.

Reactions among these elements
1. Dihydroxyacetone phosphate + NADH => Glycerol 3-phosphate + NAD; catalysed by Glycerol-3-phosphate dehydrogenase [NAD(+)], cytoplasmic (GPD1)
2. Anteisotridecanoyl-CoA + Glycerol 3-phosphate => Coenzyme A + LysoPA(a-13:0/0:0); catalysed by Glycerol-3-phosphate acyltransferase (GPAM)
3. LysoPA(a-13:0/0:0) + Isooctadecanoyl-CoA => PA(a-13:0/i-18:0) + Coenzyme A; catalysed by 1-Acyl-sn-glycerol-3-phosphate acyltransferase epsilon (AGPAT5)
4. Cytidine triphosphate + PA(a-13:0/i-18:0) => Pyrophosphate + CDP-DG(a-13:0/i-18:0); catalysed by Phosphatidate cytidylyltransferase 2 (CDS2)
5. CDP-DG(a-13:0/i-18:0) + Glycerol 3-phosphate => PGP(a-13:0/i-18:0) + Cytidine monophosphate; catalysed by CDP-diacylglycerol--glycerol-3-phosphate 3-phosphatidyltransferase, mitochondrial (PGS1)

Proteins
Glycerol-3-phosphate dehydrogenase [NAD(+)], cytoplasmic (GPD1, P21695); 1-Acyl-sn-glycerol-3-phosphate acyltransferase epsilon (AGPAT5, Q9NUQ2); Phosphatidate cytidylyltransferase 2 (CDS2, O95674); CDP-diacylglycerol--glycerol-3-phosphate 3-phosphatidyltransferase, mitochondrial (PGS1, Q32NB8); Phosphatidylglycerophosphatase and protein-tyrosine phosphatase 1 (PTPMT1, Q8WUK0); Cardiolipin synthase (CRLS1, Q9UJA2); Glycerol-3-phosphate acyltransferase

Genes in the diagram
GPAM

Metabolites
Anteisotridecanoyl-CoA; CDP-DG(a-13:0/i-18:0); CDP-DG(i-19:0/i-15:0); Coenzyme A; Cytidine monophosphate; Cytidine triphosphate; Dihydroxyacetone phosphate; Glycerol 3-phosphate; Hydrogen Ion; Isooctadecanoyl-CoA; LysoPA(a-13:0/0:0); NAD; NADH; PA(a-13:0/i-18:0); PG(16:0/16:0); PGP(a-13:0/i-18:0); Phosphate; Pyrophosphate; Water

References
PMID 16678169, PMID 21173190, PMID 22409430, PMID 16460752, PMID 24549054, PMID 7772607, PMID 14702039, PMID 17974005